One subsystem of Lactobacillus paracasei subsp. tolerans DSM 20258 (Tjmoutinho/Lactobacillus), a genome-scale metabolic model of Lacticaseibacillus paracasei subsp. tolerans DSM 20258: 7 reactions and 12 genes.
The model file names no subsystems; reactions are grouped by the subsystem or pathway that their identifiers have in BiGG, VMH, KEGG or MetaCyc, so a group may be only a fragment of its pathway.

- H2O + Maltose → 2 D-Glucose in the cytosol. maltose glucohydrolase (EC 3.2.1.20), encoded by 1423830_._3_._peg_._1471 or 1423830_._3_._peg_._770.
- Phosphate + TRHL ⇌ D-Glucose + beta-D-Glucose 1-phosphate in the cytosol. alpha,alpha-Trehalose:orthophosphate beta-D-glucosyltransferase (EC 2.4.1.64), encoded by 1423830_._3_._peg_._253.
- Phosphate + Maltose ⇌ D-Glucose + beta-D-Glucose 1-phosphate in the cytosol. Maltose:phosphate 1-beta-D-glucosyltransferase (EC 2.4.1.8), encoded by 1423830_._3_._peg_._253.
- H2O + Trehalose 6-phosphate ⇌ D-Glucose + D-glucose-6-phosphate in the cytosol. alpha,alpha-Trehalose-6-phosphate phosphoglucohydrolase (EC 3.2.1.122, 3.2.1.93), encoded by 1423830_._3_._peg_._1469 or 1423830_._3_._peg_._366 or 1423830_._3_._peg_._367.
- beta-D-Glucose 1-phosphate ⇌ beta-D-Glucose 6-phosphate in the cytosol. beta-D-Glucose 1-phosphate 1,6-phosphomutase (EC 5.4.2.6), encoded by 1423830_._3_._peg_._252 or 1423830_._3_._peg_._252.
- ATP + Glucose-1-phosphate ⇌ PPi + ADPglucose in the cytosol. ATP:alpha-D-glucose-1-phosphate adenylyltransferase (EC 2.7.7.27), encoded by (1423830_._3_._peg_._1188 or 1423830_._3_._peg_._1189) and (1423830_._3_._peg_._1190 or 1423830_._3_._peg_._1191).
- H+ + Glucose-1-phosphate + 1,3-Bisphospho-D-glycerate ⇌ 3-Phosphoglycerate + alpha-D-glucose-1,6-biphosphate in the cytosol. 3-phospho-D-glyceroyl-phosphate:alpha-D-glucose-1-phosphate 6-phosphotransferase (EC 2.7.1.106), encoded by 1423830_._3_._peg_._198.

Genes: 1423830_._3_._peg_._1471, 1423830_._3_._peg_._770, 1423830_._3_._peg_._1188, 1423830_._3_._peg_._1189, 1423830_._3_._peg_._1190, 1423830_._3_._peg_._1191, 1423830_._3_._peg_._253, 1423830_._3_._peg_._198, 1423830_._3_._peg_._252, 1423830_._3_._peg_._1469, 1423830_._3_._peg_._366, 1423830_._3_._peg_._367

Subsystem: Starch and sucrose metabolism